A KEGG organism pathway
Organism: Streptomyces sp. JL1001 (Prokaryotes > Bacteria > Actinomycetota > Streptomyces)
Genes are placed on KEGG's reference pathway by orthology. The organism may not use every step.
Only part of this genome's gene assignments is listed here.

## Reactions
* Penicillin => 6-Aminopenicillanate. Penicillin + H2O <=> Carboxylate + 6-Aminopenicillanate (R02170, EC 3.5.1.11). Catalysed by penicillin G amidase: R1Y80_14825.

Name of this pathway: Penicillin and cephalosporin biosynthesis - Streptomyces sp. JL1001
KEGG pathway stpj00311
Class: Metabolism > Biosynthesis of other secondary metabolites

Penicillins (Penams) and cephalosporins (cephems) are beta-lactam antibiotics containing 6-aminopenicillanate (6-APA) and 7-aminocephalosporanate (7-ACA) nuclei, respectively. 6-APA and 7-ACA are key intermediates for a variety of semisynthetic penicillin and cephalosporin derivatives. Penicillins are produced only by fungi, while cephalosporins (including cephamycins) are produced by fungi and bacteria. Both antibiotics are synthesized from L-2-aminoadipate, L-cysteine and L-valine through a common pathway. It starts with the condensation of these three amino acids by the non-ribosomal peptide synthetase to form the tripeptide delta-(L-2-aminoadipyl)-L-cysteinyl-D-valine (ACV). The linear ACV tripeptide is then converted to bicyclic isopenicillin N by isopenicillin N synthase, in which the beta-lactam ring is formed. Isopenicillin N is the branch point of penicillin and cephalosporin pathways.
